Glycerophospholipid metabolism in an organism or community that the file does not name
Subsystem of bin26_SPAdes_re-assembly_contigs.fa_assembly.RAST.mdl (vicru93/Community-scale-metabolic-modelling-in-AD), a genome-scale metabolic model of an organism or community that the file does not name. It holds 32 reactions and 18 genes.
The model file names no subsystems; reactions are grouped by the subsystem or pathway that their identifiers have in BiGG, VMH, KEGG or MetaCyc, so a group may be only a fragment of its pathway.

1. 1-tetradecanoyl-sn-glycerol 3-phosphate O-acyltransferase (n-C14:0), EC 2.3.1.51
   H+ + Myristoyl-ACP + 1-tetradecanoyl-sn-glycerol 3-phosphate → ACP + 1,2-ditetradecanoyl-sn-glycerol 3-phosphate  (cytosol)
   Genes: bin26_SPAdes_re-assembly_contigs.fa_assembly.RAST.CDS.2421 and bin26_SPAdes_re-assembly_contigs.fa_assembly.RAST.CDS.2421_mRNA
   MetaNetX MNXR120588

2. CDP-diacylglycerol synthetase (n-C14:0), EC 2.7.7.41
   CTP + 1,2-ditetradecanoyl-sn-glycerol 3-phosphate → PPi + H+ + CDP-1,2-ditetradecanoylglycerol  (cytosol)
   Genes: bin26_SPAdes_re-assembly_contigs.fa_assembly.RAST.CDS.1576_mRNA and bin26_SPAdes_re-assembly_contigs.fa_assembly.RAST.CDS.1576
   MetaNetX MNXR97155

3. Phosphatidylglycerol synthase (n-C14:0), EC 2.7.8.5
   Glycerol-3-phosphate + CDP-1,2-ditetradecanoylglycerol ⇌ CMP + Phosphatidylglycerophosphate ditetradecanoyl  (cytosol)
   Genes: bin26_SPAdes_re-assembly_contigs.fa_assembly.RAST.CDS.1298 and bin26_SPAdes_re-assembly_contigs.fa_assembly.RAST.CDS.3343 and bin26_SPAdes_re-assembly_contigs.fa_assembly.RAST.CDS.1298_mRNA and bin26_SPAdes_re-assembly_contigs.fa_assembly.RAST.CDS.3343_mRNA
   MetaNetX MNXR135938

4. diacylglycerol kinase (n-C14:1), EC 2.7.1.107
   ATP + 1,2-Diacyl-sn-glycerol ditetradec-7-enoyl → ADP + 1,2-ditetradec-7-enoyl-sn-glycerol 3-phosphate  (cytosol)
   Genes: bin26_SPAdes_re-assembly_contigs.fa_assembly.RAST.CDS.663 and bin26_SPAdes_re-assembly_contigs.fa_assembly.RAST.CDS.663_mRNA
   MetaNetX MNXR135767

5. CDP-diacylglycerol synthetase (n-C14:1), EC 2.7.7.41
   CTP + 1,2-ditetradec-7-enoyl-sn-glycerol 3-phosphate → PPi + H+ + CDP-1,2-ditetradec-7-enoylglycerol  (cytosol)
   Genes: bin26_SPAdes_re-assembly_contigs.fa_assembly.RAST.CDS.1576_mRNA and bin26_SPAdes_re-assembly_contigs.fa_assembly.RAST.CDS.1576
   MetaNetX MNXR97156

6. Phosphatidylglycerol synthase (n-C14:1), EC 2.7.8.5
   Glycerol-3-phosphate + CDP-1,2-ditetradec-7-enoylglycerol ⇌ CMP + Phosphatidylglycerophosphate ditetradec-7-enoyl  (cytosol)
   Genes: bin26_SPAdes_re-assembly_contigs.fa_assembly.RAST.CDS.1298 and bin26_SPAdes_re-assembly_contigs.fa_assembly.RAST.CDS.3343 and bin26_SPAdes_re-assembly_contigs.fa_assembly.RAST.CDS.1298_mRNA and bin26_SPAdes_re-assembly_contigs.fa_assembly.RAST.CDS.3343_mRNA
   MetaNetX MNXR135939

7. sn-Glycerol-3-phosphate:NADP+ 2-oxidoreductase, EC 1.1.1.94
   NADP + Glycerol-3-phosphate ⇌ NADPH + H+ + Glycerone-phosphate  (cytosol)
   Genes: bin26_SPAdes_re-assembly_contigs.fa_assembly.RAST.CDS.2452_mRNA and bin26_SPAdes_re-assembly_contigs.fa_assembly.RAST.CDS.2452
   Rhea 11094, 11099; KEGG R00844; MetaNetX MNXR99877

8. sn-Glycerol-3-phosphate:NAD+ 2-oxidoreductase, EC 1.1.1.94, 1.1.1.8
   NAD + Glycerol-3-phosphate ⇌ NADH + H+ + Glycerone-phosphate  (cytosol)
   Genes: bin26_SPAdes_re-assembly_contigs.fa_assembly.RAST.CDS.2452_mRNA and bin26_SPAdes_re-assembly_contigs.fa_assembly.RAST.CDS.2452
   Rhea 11095; KEGG R00842; MetaNetX MNXR99876

9. sn-Glycerol-1-phosphate:NAD 2-oxidoreductase, EC 1.1.1.261
   NAD + DL-Glyceryl 1-phosphate ⇌ NADH + H+ + Glycerone-phosphate  (cytosol)
   Genes: bin26_SPAdes_re-assembly_contigs.fa_assembly.RAST.CDS.3351 and bin26_SPAdes_re-assembly_contigs.fa_assembly.RAST.CDS.3433 and bin26_SPAdes_re-assembly_contigs.fa_assembly.RAST.CDS.3351_mRNA and bin26_SPAdes_re-assembly_contigs.fa_assembly.RAST.CDS.3433_mRNA
   Rhea 21415; KEGG R05679; MetaNetX MNXR109759

10. diacylglycerol kinase (n-C18:1), EC 2.7.1.107
   ATP + 1,2-Diacyl-sn-glycerol dioctadec-11-enoyl ⇌ ADP + 1,2-dioctadec-11-enoyl-sn-glycerol 3-phosphate  (cytosol)
   Genes: bin26_SPAdes_re-assembly_contigs.fa_assembly.RAST.CDS.663 and bin26_SPAdes_re-assembly_contigs.fa_assembly.RAST.CDS.663_mRNA
   MetaNetX MNXR135771

11. CDP-diacylglycerol synthetase (n-C18:1), EC 2.7.7.41
   CTP + 1,2-dioctadec-11-enoyl-sn-glycerol 3-phosphate → PPi + H+ + CDP-1,2-dioctadec-11-enoylglycerol  (cytosol)
   Genes: bin26_SPAdes_re-assembly_contigs.fa_assembly.RAST.CDS.1576_mRNA and bin26_SPAdes_re-assembly_contigs.fa_assembly.RAST.CDS.1576
   MetaNetX MNXR97161

12. Phosphatidylglycerol synthase (n-C18:1), EC 2.7.8.5
   Glycerol-3-phosphate + CDP-1,2-dioctadec-11-enoylglycerol ⇌ CMP + Phosphatidylglycerophosphate dioctadec-11-enoyl  (cytosol)
   Genes: bin26_SPAdes_re-assembly_contigs.fa_assembly.RAST.CDS.1298 and bin26_SPAdes_re-assembly_contigs.fa_assembly.RAST.CDS.3343 and bin26_SPAdes_re-assembly_contigs.fa_assembly.RAST.CDS.1298_mRNA and bin26_SPAdes_re-assembly_contigs.fa_assembly.RAST.CDS.3343_mRNA
   MetaNetX MNXR135940

13. diacylglycerol kinase (n-C16:0), EC 2.7.1.107
   ATP + 1,2-Diacyl-sn-glycerol dihexadecanoyl → ADP + 1,2-dihexadecanoyl-sn-glycerol 3-phosphate  (cytosol)
   Genes: bin26_SPAdes_re-assembly_contigs.fa_assembly.RAST.CDS.663 and bin26_SPAdes_re-assembly_contigs.fa_assembly.RAST.CDS.663_mRNA
   MetaNetX MNXR135768

14. CDP-diacylglycerol synthetase (n-C16:0), EC 2.7.7.41
   CTP + 1,2-dihexadecanoyl-sn-glycerol 3-phosphate → PPi + H+ + CDP-1,2-dihexadecanoylglycerol  (cytosol)
   Genes: bin26_SPAdes_re-assembly_contigs.fa_assembly.RAST.CDS.1576_mRNA and bin26_SPAdes_re-assembly_contigs.fa_assembly.RAST.CDS.1576
   MetaNetX MNXR97157

15. Phosphatidylglycerol synthase (n-C16:0), EC 2.7.8.5
   Glycerol-3-phosphate + CDP-1,2-dihexadecanoylglycerol ⇌ CMP + Phosphatidylglycerophosphate dihexadecanoyl  (cytosol)
   Genes: bin26_SPAdes_re-assembly_contigs.fa_assembly.RAST.CDS.1298 and bin26_SPAdes_re-assembly_contigs.fa_assembly.RAST.CDS.3343 and bin26_SPAdes_re-assembly_contigs.fa_assembly.RAST.CDS.1298_mRNA and bin26_SPAdes_re-assembly_contigs.fa_assembly.RAST.CDS.3343_mRNA
   MetaNetX MNXR102592

16. glycerol-3-phosphate acyltransferase (C12:0), EC 2.3.1.15
   Glycerol-3-phosphate + Dodecanoyl-ACP → ACP + 1-dodecanoyl-sn-glycerol 3-phosphate  (cytosol)
   Genes: bin26_SPAdes_re-assembly_contigs.fa_assembly.RAST.CDS.2691_mRNA and bin26_SPAdes_re-assembly_contigs.fa_assembly.RAST.CDS.2691
   MetaNetX MNXR135825

17. diacylglycerol kinase (n-C18:0), EC 2.7.1.107
   ATP + 1,2-Diacyl-sn-glycerol dioctadecanoyl → ADP + 1,2-dioctadecanoyl-sn-glycerol 3-phosphate  (cytosol)
   Genes: bin26_SPAdes_re-assembly_contigs.fa_assembly.RAST.CDS.663 and bin26_SPAdes_re-assembly_contigs.fa_assembly.RAST.CDS.663_mRNA
   MetaNetX MNXR135770

18. CDP-diacylglycerol synthetase (n-C18:0), EC 2.7.7.41
   CTP + 1,2-dioctadecanoyl-sn-glycerol 3-phosphate → PPi + H+ + CDP-1,2-dioctadecanoylglycerol  (cytosol)
   Genes: bin26_SPAdes_re-assembly_contigs.fa_assembly.RAST.CDS.1576_mRNA and bin26_SPAdes_re-assembly_contigs.fa_assembly.RAST.CDS.1576
   MetaNetX MNXR97160

19. Phosphatidylglycerol synthase (n-C18:0), EC 2.7.8.5
   Glycerol-3-phosphate + CDP-1,2-dioctadecanoylglycerol ⇌ CMP + Phosphatidylglycerophosphate dioctadecanoyl  (cytosol)
   Genes: bin26_SPAdes_re-assembly_contigs.fa_assembly.RAST.CDS.1298 and bin26_SPAdes_re-assembly_contigs.fa_assembly.RAST.CDS.3343 and bin26_SPAdes_re-assembly_contigs.fa_assembly.RAST.CDS.1298_mRNA and bin26_SPAdes_re-assembly_contigs.fa_assembly.RAST.CDS.3343_mRNA
   MetaNetX MNXR102595

20. phosphatidylglycerol phosphate phosphatase (n-C18:0), EC 3.1.3.27
   H2O + Phosphatidylglycerophosphate dioctadecanoyl → Phosphate + H+ + Phosphatidylglycerol dioctadecanoyl  (cytosol)
   MetaNetX MNXR102566

21. Phosphatidylserine syntase (n-C18:0), EC 2.7.8.8
   L-Serine + CDP-1,2-dioctadecanoylglycerol → CMP + 2 H+ + phosphatidylserine dioctadecanoyl  (cytosol)
   MetaNetX MNXR103271

22. Phosphatidylserine decarboxylase (n-C18:0), EC 4.1.1.65
   phosphatidylserine dioctadecanoyl + 2 H+ → CO2 + phosphatidylethanolamine dioctadecanoyl  (cytosol)
   MetaNetX MNXR103234

23. 1-octadec-7-enoyl-sn-glycerol 3-phosphate O-acyltransferase (n-C18:1), EC 2.3.1.51
   H+ + Octadecenoyl-ACP + 1-octadec-11-enoyl-sn-glycerol 3-phosphate → ACP + 1,2-dioctadec-11-enoyl-sn-glycerol 3-phosphate  (cytosol)
   Genes: bin26_SPAdes_re-assembly_contigs.fa_assembly.RAST.CDS.2421 and bin26_SPAdes_re-assembly_contigs.fa_assembly.RAST.CDS.2421_mRNA
   MetaNetX MNXR135729

24. glycerol-3-phosphate acyltransferase (C14:1), EC 2.3.1.15
   2 H+ + Glycerol-3-phosphate + Tetradecenoyl-ACP → ACP + 1-tetradec-7-enoyl-sn-glycerol 3-phosphate  (cytosol)
   Genes: bin26_SPAdes_re-assembly_contigs.fa_assembly.RAST.CDS.2691_mRNA and bin26_SPAdes_re-assembly_contigs.fa_assembly.RAST.CDS.2691
   MetaNetX MNXR135826

25. diacylglycerol kinase (n-C12:0), EC 2.7.1.107
   ATP + 1,2-Diacyl-sn-glycerol didodecanoyl → ADP + 1,2-didodecanoyl-sn-glycerol 3-phosphate  (cytosol)
   Genes: bin26_SPAdes_re-assembly_contigs.fa_assembly.RAST.CDS.663 and bin26_SPAdes_re-assembly_contigs.fa_assembly.RAST.CDS.663_mRNA
   MetaNetX MNXR135765

26. CDP-diacylglycerol synthetase (n-C12:0), EC 2.7.7.41
   CTP + 1,2-didodecanoyl-sn-glycerol 3-phosphate → PPi + H+ + CDP-1,2-didodecanoylglycerol  (cytosol)
   Genes: bin26_SPAdes_re-assembly_contigs.fa_assembly.RAST.CDS.1576_mRNA and bin26_SPAdes_re-assembly_contigs.fa_assembly.RAST.CDS.1576
   MetaNetX MNXR97154

27. Phosphatidylglycerol synthase (n-C12:0), EC 2.7.8.5
   Glycerol-3-phosphate + CDP-1,2-didodecanoylglycerol ⇌ CMP + Phosphatidylglycerophosphate didodecanoyl  (cytosol)
   Genes: bin26_SPAdes_re-assembly_contigs.fa_assembly.RAST.CDS.1298 and bin26_SPAdes_re-assembly_contigs.fa_assembly.RAST.CDS.3343 and bin26_SPAdes_re-assembly_contigs.fa_assembly.RAST.CDS.1298_mRNA and bin26_SPAdes_re-assembly_contigs.fa_assembly.RAST.CDS.3343_mRNA
   MetaNetX MNXR135937

28. glycerol-3-phosphate acyltransferase (C16:0), EC 2.3.1.15
   2 H+ + Glycerol-3-phosphate + Palmitoyl-ACP → ACP + 1-hexadecanoyl-sn-glycerol 3-phosphate  (cytosol)
   Genes: bin26_SPAdes_re-assembly_contigs.fa_assembly.RAST.CDS.2691_mRNA and bin26_SPAdes_re-assembly_contigs.fa_assembly.RAST.CDS.2691
   MetaNetX MNXR135827

29. diacylglycerol kinase (n-C14:0), EC 2.7.1.107
   ATP + 1,2-Diacyl-sn-glycerol ditetradecanoyl → ADP + 1,2-ditetradecanoyl-sn-glycerol 3-phosphate  (cytosol)
   Genes: bin26_SPAdes_re-assembly_contigs.fa_assembly.RAST.CDS.663 and bin26_SPAdes_re-assembly_contigs.fa_assembly.RAST.CDS.663_mRNA
   MetaNetX MNXR135766

30. diacylglycerol kinase (n-C16:1), EC 2.7.1.107
   ATP + 1,2-Diacyl-sn-glycerol dihexadec-9-enoyl → ADP + 1,2-dihexadec-9-enoyl-sn-glycerol 3-phosphate  (cytosol)
   Genes: bin26_SPAdes_re-assembly_contigs.fa_assembly.RAST.CDS.663 and bin26_SPAdes_re-assembly_contigs.fa_assembly.RAST.CDS.663_mRNA
   MetaNetX MNXR135769

31. CDP-diacylglycerol synthetase (n-C16:1), EC 2.7.7.41
   CTP + 1,2-dihexadec-9-enoyl-sn-glycerol 3-phosphate → PPi + H+ + CDP-1,2-dihexadec-9-enoylglycerol  (cytosol)
   Genes: bin26_SPAdes_re-assembly_contigs.fa_assembly.RAST.CDS.1576_mRNA and bin26_SPAdes_re-assembly_contigs.fa_assembly.RAST.CDS.1576
   MetaNetX MNXR97159

32. Phosphatidylglycerol synthase (n-C16:1), EC 2.7.8.5
   Glycerol-3-phosphate + CDP-1,2-dihexadec-9-enoylglycerol ⇌ CMP + Phosphatidylglycerophosphate dihexadec-9-enoyl  (cytosol)
   Genes: bin26_SPAdes_re-assembly_contigs.fa_assembly.RAST.CDS.1298 and bin26_SPAdes_re-assembly_contigs.fa_assembly.RAST.CDS.3343 and bin26_SPAdes_re-assembly_contigs.fa_assembly.RAST.CDS.1298_mRNA and bin26_SPAdes_re-assembly_contigs.fa_assembly.RAST.CDS.3343_mRNA
   MetaNetX MNXR102594